A KEGG organism pathway
Organism: Micromonospora sp. B006 (Prokaryotes > Bacteria > Actinomycetota > Micromonospora)
Genes are placed on KEGG's reference pathway by orthology. The organism may not use every step.

[Genes]
MicB006_5360: export membrane protein SecD [K03072]
MicB006_5361: export membrane protein SecF [K03074]
MicB006_4554: preprotein translocase subunit SecE [K03073]
MicB006_3325: preprotein translocase subunit SecG [K03075]
MicB006_4517: preprotein translocase secY subunit [K03076]
MicB006_5359: preprotein translocase subunit YajC [K03210]
MicB006_6309: inner membrane protein translocase component YidC long form [K03217]
MicB006_4205: hypothetical protein [K03217]
MicB006_5991: export cytoplasm protein SecA ATPase RNA helicase [K03070; EC 7.4.2.8]
MicB006_1061: export cytoplasm protein SecA ATPase RNA helicase [K03070; EC 7.4.2.8]
MicB006_1397: signal recognition particle receptor protein FtsY [K03110]
MicB006_1402: signal recognition particle subunit Ffh SRP54 [K03106; EC 3.6.5.4]
MicB006_6077: twin-arginine translocation protein TatA [K03116]
MicB006_0702: twin-arginine translocation protein TatB [K03117]
MicB006_6078: twin-arginine translocation protein TatC [K03118]

This pathway is Bacterial secretion system - Micromonospora sp. B006.
KEGG pathway micb03070
Class: Environmental Information Processing > Membrane transport
